Organism: Rattus norvegicus
Category: Metabolite Pathway / Metabolic

Description:
A triglyceride (TG, triacylglycerol, TAG, or triacylglyceride) is an ester derived from glycerol and three fatty acids. Triglycerides are the main constituents of body fat in humans and other animals, as well as vegetable fat. They are also present in the blood to enable the bidirectional transference of adipose fat and blood glucose from the liver, and are a major component of human skin oils (Wikipedia). De novo biosynthesis of triglycerides is also known as the phosphatidic acid pathway, and it is mainly associated with the liver and adipose tissue. All membrane-localized enzymes are coloured dark green in the image. First, dihydroxyacetone phosphate (or glycerone phosphate) from glycolysis is used by the cytosolic enzyme glycerol-3-phosphate dehydrogenase [NAD(+)] to synthesize sn-glycerol 3-phosphate. Second, the mitochondrial outer membrane enzyme glycerol-3-phosphate acyltransferase esterifies an acyl-group to the sn-1 position of sn-glycerol 3-phosphate to form 1-acyl-sn-glycerol 3-phosphate (lysophosphatidic acid or LPA). The next three steps are localized to the endoplasmic reticulum membrane. The enzyme 1-acyl-sn-glycerol-3-phosphate acyltransferase converts LPA into phosphatidic acid (1,2-diacyl-sn-glycerol 3-phosphate) by esterifying an acyl-group to the sn-2 position of the glycerol backbone. Next, magnesium-dependent phosphatidate phosphatase catalyzes the conversion of phosphatidic acid into diacylglycerol. Last, the enzyme diacylglycerol O-acyltransferase synthesizes triacylglycerol from diacylglycerol and a fatty acyl-CoA.

Steps:
1. NADH + Dihydroxyacetone phosphate + Hydrogen Ion => NAD + Glycerol 3-phosphate; enzyme: Glycerol-3-phosphate dehydrogenase [NAD(+)], cytoplasmic (Gpd1l)
2. Arachidonyl-CoA + Glycerol 3-phosphate => Coenzyme A + LPA(20:4(5Z,8Z,11Z,14Z)/0:0); enzyme: Glycerol-3-phosphate acyltransferase 2, mitochondrial (Gpat2)
3. Transport: LPA(20:4(5Z,8Z,11Z,14Z)/0:0) [Mitochondrial Outer Membrane] => LPA(20:4(5Z,8Z,11Z,14Z)/0:0) [Endoplasmic Reticulum Membrane]
4. LPA(20:4(5Z,8Z,11Z,14Z)/0:0) + Docosanoyl-CoA => Coenzyme A + PA(20:4(5Z,8Z,11Z,14Z)/22:0); enzyme: 1-acylglycerol-3-phosphate O-acyltransferase 1
5. PA(20:4(5Z,8Z,11Z,14Z)/22:0) + Water => DG(20:4(5Z,8Z,11Z,14Z)/22:0/0:0) + Phosphate; enzyme: Lipin 2
6. DG(20:4(5Z,8Z,11Z,14Z)/22:0/0:0) + Erucoyl-CoA => Coenzyme A + TG(20:4(5Z,8Z,11Z,14Z)/22:0/22:1(13Z)); enzyme: Diacylglycerol O-acyltransferase (Dgat1)

Linked pathways:
Glycolysis via Dihydroxyacetone phosphate

Proteins:
Glycerol-3-phosphate dehydrogenase [NAD(+)] (Gpd1l, D3ZAP9); Glycerol-3-phosphate acyltransferase 2, mitochondrial (Gpat2, D3ZI76); 1-acylglycerol-3-phosphate O-acyltransferase 1; Lipin 2; Diacylglycerol O-acyltransferase 1 (Dgat1, Q9ERM3)

Metabolites:
Arachidonyl-CoA; Coenzyme A; DG(20:4(5Z,8Z,11Z,14Z)/22:0/0:0); Dihydroxyacetone phosphate; Docosanoyl-CoA; Erucoyl-CoA; Glycerol 3-phosphate; Hydrogen Ion; LPA(20:4(5Z,8Z,11Z,14Z)/0:0); NAD; NADH; PA(20:4(5Z,8Z,11Z,14Z)/22:0); Phosphate; TG(20:4(5Z,8Z,11Z,14Z)/22:0/22:1(13Z)); Water

References:
PMID 15057822, PMID 22673903

Pathway: De Novo Triacylglycerol Biosynthesis TG(20:4(5Z,8Z,11Z,14Z)/22:0/22:1(13Z)) (SMP0092095, PW093116)